C5-Branched dibasic acid metabolism in Paenibacillus polymyxa (strain SC2)
Subsystem of Path2Models BMID000000140438, a genome-scale metabolic model of Paenibacillus polymyxa (strain SC2). It holds 6 reactions and 15 genes.
The model assigns no subsystems; reactions are grouped by the KEGG pathway of their KEGG reaction, so a group may be only a fragment of its pathway. Arrows are two-way because the pipeline did not curate directions.

1. R03898 (MNXR15483_i), EC 4.2.1.35
   H2O + citraconate(2-) <-> D-erythro-3-methylmalate(2-)  (intracellular)
   Genes: PPSC2_c3038 or PPSC2_c3039

2. (2R,3S)-3-methylmalate:NAD+ oxidoreductase (MNXR14719_i), EC 1.1.1.85, 1.1.1.n5
   NADH(2-) + CO(2) + 2-oxobutanoate <-> D-erythro-3-methylmalate(2-) + NAD(+)  (intracellular)
   Genes: PPSC2_c1476

3. (R)-2-Methylmalate hydro-lyase (MNXR7636_i), EC 4.2.1.35
   H2O + citraconate(2-) <-> D-citramalate(2-)  (intracellular)
   Genes: PPSC2_c3038 or PPSC2_c3039

4. pyruvate:pyruvate acetaldehydetransferase (decarboxylating) (MNXR392_i), EC 2.2.1.6, 4.1.3.18
   H(+) + 2 pyruvate <-> CO(2) + 2-acetyllactate  (intracellular)
   Genes: PPSC2_c0083 or PPSC2_c1472 or PPSC2_c1473 or PPSC2_c2282 or MetaCyc_GBY1_86_MONOMER or MetaCyc_GBY1_1554_MONOMER or MetaCyc_GBY1_1555_MONOMER or MetaCyc_GBY1_2369_MONOMER

5. 2-Acetolactate carboxy-lyase (MNXR391_i), EC 4.1.1.5
   H(+) + 2-acetyllactate <-> CO(2) + (R)-acetoin  (intracellular)
   Genes: PPSC2_c2281 or MetaCyc_GBY1_2368_MONOMER

6. Itaconate:CoA ligase (ADP-forming) (MNXR3139_i), EC 6.2.1.5
   CoA + itaconate(2-) + ATP <-> itaconyl-CoA(5-) + ADP + phosphate  (intracellular)
   Genes: PPSC2_c2078 or PPSC2_c2079